Glycosphingolipid biosynthesis - ganglio series in Xylella fastidiosa (strain M23)
Subsystem of Path2Models BMID000000141017, a genome-scale metabolic model of Xylella fastidiosa (strain M23). It holds 2 reactions and 1 gene.
The model assigns no subsystems; reactions are grouped by the KEGG pathway of their KEGG reaction, so a group may be only a fragment of its pathway. Arrows are two-way because the pipeline did not curate directions.

- H(+) + UDP + beta-D-GalNAc-(1->4)-[alpha-Neu5Ac-(2->3)]-beta-D-Gal-(1->4)-beta-D-Glc-(1<->1')-Cer ⇌ UDP-N-acetyl-alpha-D-galactosamine + alpha-N-acetylneuraminyl-(2->3)-alpha-D-galactosyl-(1->4)-beta-D-glucosyl-(1<->1)-ceramide in the intracellular. (N-Acetylneuraminyl)-galactosylglucosylceramide N-acetylgalactosaminyltransferase (EC 2.4.1.165, 2.4.1.92), encoded by XfasM23_1927.
- H2O + beta-D-GalNAc-(1->4)-[alpha-Neu5Ac-(2->3)]-beta-D-Gal-(1->4)-beta-D-Glc-(1<->1')-Cer ⇌ N-acetyl-D-galactosamine + alpha-N-acetylneuraminyl-(2->3)-alpha-D-galactosyl-(1->4)-beta-D-glucosyl-(1<->1)-ceramide in the intracellular. N-Acetyl-D-galactosaminyl-(N-acetylneuraminyl)-D-galactosyl-D- glucosylceramide N-acetylhexosaminohydrolase (EC 3.2.1.52), encoded by XfasM23_1927.